Arachidonic acid metabolism in Homo sapiens
Subsystem of blankName (QuantitativeBiology/ai-hackathon-humangem), a genome-scale metabolic model of Homo sapiens. It holds 138 reactions and 107 genes.

- arachidonate + H+ + NADPH + O2 => 7-HETE + H2O + NADP+ in the cytosol. MAR00931 (EC 1.14.14.1), encoded by CYP3A43 or CYP2D6 or CYP3A5 or CYP2C18 or CYP2E1 or CYP2J2 or CYP19A1 or CYP1B1 or CYP2C9 or CYP2C8 or CYP1A1 or CYP1A2 or CYP4B1 or CYP2U1 or CYP3A4 or CYP3A7 or CYP2C19 or CYP2S1 or CYP4F11 or CYP4Z1 or CYP4F12 or CYP4X1 or CYP4F8 or CYP2B6 or CYP2F1 or CYP2A13 or CYP2A7 or CYP2A6.
- arachidonate + H+ + NADPH + O2 => 8-HETE + H2O + NADP+ in the cytosol. MAR00932 (EC 1.14.14.1), encoded by CYP3A43 or CYP2D6 or CYP3A5 or CYP2C18 or CYP2E1 or CYP2J2 or CYP19A1 or CYP1B1 or CYP2C9 or CYP2C8 or CYP1A1 or CYP1A2 or CYP4B1 or CYP2U1 or CYP3A4 or CYP3A7 or CYP2C19 or CYP2S1 or CYP4F11 or CYP4Z1 or CYP4F12 or CYP4X1 or CYP4F8 or CYP2B6 or CYP2F1 or CYP2A13 or CYP2A7 or CYP2A6.
- arachidonate + H+ + NADPH + O2 => 9-HETE + H2O + NADP+ in the cytosol. MAR00933 (EC 1.14.14.1), encoded by CYP3A43 or CYP2D6 or CYP3A5 or CYP2C18 or CYP2E1 or CYP2J2 or CYP19A1 or CYP1B1 or CYP2C9 or CYP2C8 or CYP1A1 or CYP1A2 or CYP4B1 or CYP2U1 or CYP3A4 or CYP3A7 or CYP2C19 or CYP2S1 or CYP4F11 or CYP4Z1 or CYP4F12 or CYP4X1 or CYP4F8 or CYP2B6 or CYP2F1 or CYP2A13 or CYP2A7 or CYP2A6.
- arachidonate + H+ + NADPH + O2 => 10-HETE + H2O + NADP+ in the cytosol. MAR00934 (EC 1.14.14.1, 1.14.15.3), encoded by CYP3A43 or CYP2D6 or CYP3A5 or CYP2C18 or CYP2E1 or CYP2J2 or CYP19A1 or CYP1B1 or CYP2C9 or CYP2C8 or CYP1A1 or CYP1A2 or CYP4B1 or CYP2U1 or CYP3A4 or CYP3A7 or CYP2C19 or CYP2S1 or CYP4F11 or CYP4Z1 or CYP4F12 or CYP4X1 or CYP4F8 or CYP2B6 or CYP2F1 or CYP2A13 or CYP2A7 or CYP2A6 or CYP4A22 or CYP4A11. KEGG R07041; MetaNetX MNXR110751.
- arachidonate + H+ + NADPH + O2 => 11-HETE + H2O + NADP+ in the cytosol. MAR00935 (EC 1.14.14.1), encoded by CYP3A43 or CYP2D6 or CYP3A5 or CYP2C18 or CYP2E1 or CYP2J2 or CYP19A1 or CYP1B1 or CYP2C9 or CYP2C8 or CYP1A1 or CYP1A2 or CYP4B1 or CYP2U1 or CYP3A4 or CYP3A7 or CYP2C19 or CYP2S1 or CYP4F11 or CYP4Z1 or CYP4F12 or CYP4X1 or CYP4F8 or CYP2B6 or CYP2F1 or CYP2A13 or CYP2A7 or CYP2A6.
- arachidonate + H+ + NADPH + O2 => 13-HETE + H2O + NADP+ in the cytosol. MAR00936 (EC 1.14.14.1), encoded by CYP3A43 or CYP2D6 or CYP3A5 or CYP2C18 or CYP2E1 or CYP2J2 or CYP19A1 or CYP1B1 or CYP2C9 or CYP2C8 or CYP1A1 or CYP1A2 or CYP4B1 or CYP2U1 or CYP3A4 or CYP3A7 or CYP2C19 or CYP2S1 or CYP4F11 or CYP4Z1 or CYP4F12 or CYP4X1 or CYP4F8 or CYP2B6 or CYP2F1 or CYP2A13 or CYP2A7 or CYP2A6.
- arachidonate + H+ + NADPH + O2 => 16(R)-HETE + H2O + NADP+ in the cytosol. MAR00937 (EC 1.14.14.1), encoded by CYP3A43 or CYP2D6 or CYP3A5 or CYP2C18 or CYP2E1 or CYP2J2 or CYP19A1 or CYP1B1 or CYP2C9 or CYP2C8 or CYP1A1 or CYP1A2 or CYP4B1 or CYP2U1 or CYP3A4 or CYP3A7 or CYP2C19 or CYP2S1 or CYP4F11 or CYP4Z1 or CYP4F12 or CYP4X1 or CYP4F8 or CYP2B6 or CYP2F1 or CYP2A13 or CYP2A7 or CYP2A6. KEGG R07054; MetaNetX MNXR110764.
- arachidonate + H+ + NADPH + O2 => 17-HETE + H2O + NADP+ in the cytosol. MAR00938 (EC 1.14.14.1), encoded by CYP3A43 or CYP2D6 or CYP3A5 or CYP2C18 or CYP2E1 or CYP2J2 or CYP19A1 or CYP1B1 or CYP2C9 or CYP2C8 or CYP1A1 or CYP1A2 or CYP4B1 or CYP2U1 or CYP3A4 or CYP3A7 or CYP2C19 or CYP2S1 or CYP4F11 or CYP4Z1 or CYP4F12 or CYP4X1 or CYP4F8 or CYP2B6 or CYP2F1 or CYP2A13 or CYP2A7 or CYP2A6.
- arachidonate + H+ + NADPH + O2 => 18-HETE + H2O + NADP+ in the cytosol. MAR00939 (EC 1.14.14.1), encoded by CYP3A43 or CYP2D6 or CYP3A5 or CYP2C18 or CYP2E1 or CYP2J2 or CYP19A1 or CYP1B1 or CYP2C9 or CYP2C8 or CYP1A1 or CYP1A2 or CYP4B1 or CYP2U1 or CYP3A4 or CYP3A7 or CYP2C19 or CYP2S1 or CYP4F11 or CYP4Z1 or CYP4F12 or CYP4X1 or CYP4F8 or CYP2B6 or CYP2F1 or CYP2A13 or CYP2A7 or CYP2A6.
- arachidonate + H+ + NADPH + O2 => 19(S)-HETE + H2O + NADP+ in the cytosol. MAR00940 (EC 1.14.14.1), encoded by CYP3A43 or CYP2D6 or CYP3A5 or CYP2C18 or CYP2E1 or CYP2J2 or CYP19A1 or CYP1B1 or CYP2C9 or CYP2C8 or CYP1A1 or CYP1A2 or CYP4B1 or CYP2U1 or CYP3A4 or CYP3A7 or CYP2C19 or CYP2S1 or CYP4F11 or CYP4Z1 or CYP4F12 or CYP4X1 or CYP4F8 or CYP2B6 or CYP2F1 or CYP2A13 or CYP2A7 or CYP2A6. KEGG R07046; MetaNetX MNXR110756.
- arachidonate + H+ + NADPH + O2 => 5,6-EET + H2O + NADP+ in the cytosol. MAR00942 (EC 1.14.14.1), encoded by CYP3A43 or CYP2D6 or CYP3A5 or CYP2C18 or CYP2E1 or CYP2J2 or CYP19A1 or CYP1B1 or CYP2C9 or CYP2C8 or CYP1A1 or CYP1A2 or CYP4B1 or CYP2U1 or CYP3A4 or CYP3A7 or CYP2C19 or CYP2S1 or CYP4F11 or CYP4Z1 or CYP4F12 or CYP4X1 or CYP4F8 or CYP2B6 or CYP2F1 or CYP2A13 or CYP2A7 or CYP2A6. KEGG R07052; MetaNetX MNXR110762.
- 5,6-EET + H2O => 5,6-DHET in the cytosol. 5,6-EET hydrolase (EC 3.3.2.9, 3.3.2.10), encoded by EPHX2 or EPHX1. KEGG R07111; MetaNetX MNXR110819.
- arachidonate + FADH2 + O2 => 5,6-EET + FAD + H2O in the cytosol. MAR00943 (EC 1.14.14.1), encoded by CYP3A43 or CYP2D6 or CYP3A5 or CYP2C18 or CYP2E1 or CYP2J2 or CYP19A1 or CYP1B1 or CYP2C9 or CYP2C8 or CYP1A1 or CYP1A2 or CYP4B1 or CYP2U1 or CYP3A4 or CYP3A7 or CYP2C19 or CYP2S1 or CYP4F11 or CYP4Z1 or CYP4F12 or CYP4X1 or CYP4F8 or CYP2B6 or CYP2F1 or CYP2A13 or CYP2A7 or CYP2A6. PMID 8651708. MetaNetX MNXR103862.
- arachidonate + FADH2 + O2 => 5,6-EET + FAD + H2O in the endoplasmic reticulum. MAR00944 (EC 1.14.14.1), encoded by CYP3A43 or CYP2D6 or CYP3A5 or CYP2C18 or CYP2E1 or CYP2J2 or CYP19A1 or CYP1B1 or CYP2C9 or CYP2C8 or CYP1A1 or CYP1A2 or CYP4B1 or CYP2U1 or CYP3A4 or CYP3A7 or CYP2C19 or CYP2S1 or CYP4F11 or CYP4Z1 or CYP4F12 or CYP4X1 or CYP4F8 or CYP2B6 or CYP2F1 or CYP2A13 or CYP2A7 or CYP2A6. PMID 8651708. MetaNetX MNXR103862.
- arachidonate + H+ + NADPH + O2 => 8,9-EET + H2O + NADP+ in the cytosol. MAR00946 (EC 1.14.14.1), encoded by CYP3A43 or CYP2D6 or CYP3A5 or CYP2C18 or CYP2E1 or CYP2J2 or CYP19A1 or CYP1B1 or CYP2C9 or CYP2C8 or CYP1A1 or CYP1A2 or CYP4B1 or CYP2U1 or CYP3A4 or CYP3A7 or CYP2C19 or CYP2S1 or CYP4F11 or CYP4Z1 or CYP4F12 or CYP4X1 or CYP4F8 or CYP2B6 or CYP2F1 or CYP2A13 or CYP2A7 or CYP2A6. KEGG R07051; MetaNetX MNXR110761.
- 8,9-EET + H2O => 8,9-DHET in the cytosol. 8,9-EET hydrolase (EC 3.3.2.9, 3.3.2.10), encoded by EPHX2 or EPHX1. Rhea 44048; KEGG R07110; MetaNetX MNXR110818.
- arachidonate + FADH2 + O2 => 8,9-EET + FAD + H2O in the cytosol. MAR00947 (EC 1.14.14.1), encoded by CYP3A43 or CYP2D6 or CYP3A5 or CYP2C18 or CYP2E1 or CYP2J2 or CYP19A1 or CYP1B1 or CYP2C9 or CYP2C8 or CYP1A1 or CYP1A2 or CYP4B1 or CYP2U1 or CYP3A4 or CYP3A7 or CYP2C19 or CYP2S1 or CYP4F11 or CYP4Z1 or CYP4F12 or CYP4X1 or CYP4F8 or CYP2B6 or CYP2F1 or CYP2A13 or CYP2A7 or CYP2A6. PMID 8651708. MetaNetX MNXR103864.
- arachidonate + FADH2 + O2 => 8,9-EET + FAD + H2O in the endoplasmic reticulum. MAR00948 (EC 1.14.14.1), encoded by CYP3A43 or CYP2D6 or CYP3A5 or CYP2C18 or CYP2E1 or CYP2J2 or CYP19A1 or CYP1B1 or CYP2C9 or CYP2C8 or CYP1A1 or CYP1A2 or CYP4B1 or CYP2U1 or CYP3A4 or CYP3A7 or CYP2C19 or CYP2S1 or CYP4F11 or CYP4Z1 or CYP4F12 or CYP4X1 or CYP4F8 or CYP2B6 or CYP2F1 or CYP2A13 or CYP2A7 or CYP2A6. PMID 8651708. MetaNetX MNXR103864.
- arachidonate + H+ + NADPH + O2 => 11,12-EET + H2O + NADP+ in the cytosol. MAR00950 (EC 1.14.14.1), encoded by CYP3A43 or CYP2D6 or CYP3A5 or CYP2C18 or CYP2E1 or CYP2J2 or CYP19A1 or CYP1B1 or CYP2C9 or CYP2C8 or CYP1A1 or CYP1A2 or CYP4B1 or CYP2U1 or CYP3A4 or CYP3A7 or CYP2C19 or CYP2S1 or CYP4F11 or CYP4Z1 or CYP4F12 or CYP4X1 or CYP4F8 or CYP2B6 or CYP2F1 or CYP2A13 or CYP2A7 or CYP2A6. KEGG R07050; MetaNetX MNXR110760.
- 11,12-EET + H2O => 11,12-DHET in the cytosol. 11,12-EET hydrolase (EC 3.3.2.9, 3.3.2.10), encoded by EPHX2 or EPHX1. Rhea 44044; KEGG R07109; MetaNetX MNXR110817.
- 11,12-EET + ATP + CoA + 2 H2O + NAD+ + O2 => 9,10-epoxy-(6Z,12Z)-octadecadienoic acid + acetyl-CoA + AMP + H2O2 + NADH + PPi in the cytosol. MAR01065 (EC 1.1.1.35, 1.3.3.6, 2.3.1.154, 2.3.1.16, 3.1.2.2, 4.2.1.17, 5.1.99.4, 6.2.1.-), encoded by ACAA1 or HSD17B10 or HADHA or ACOX3 or ACOT7 or ACOT8 or ACOT2 or ECHS1 or SLC27A1 or HSD17B4 or BAAT or HADHB or HADH or SLC27A2 or SLC27A3 or AASDH or ACOX1 or ACSF2 or SLC27A4 or ACAA2 or ACSF3 or ACOT4 or ACOT1 or AMACR.
- 9,10-epoxy-(6Z,12Z)-octadecadienoic acid + ATP + CoA + 2 H2O + NAD+ + O2 => 7,8-epoxy-(4Z,10Z)-hexadecadienoic acid + acetyl-CoA + AMP + 2 H+ + H2O2 + NADH + PPi in the cytosol. MAR01066 (EC 1.1.1.35, 1.3.3.6, 2.3.1.154, 2.3.1.16, 3.1.2.2, 4.2.1.17, 5.1.99.4, 6.2.1.-), encoded by ACAA1 or HSD17B10 or HADHA or ACOX3 or ACOT7 or ACOT8 or ACOT2 or ECHS1 or SLC27A1 or HSD17B4 or BAAT or HADHB or HADH or SLC27A2 or SLC27A3 or AASDH or ACOX1 or ACSF2 or SLC27A4 or ACAA2 or ACSF3 or ACOT4 or ACOT1 or AMACR.
- 7,8-epoxy-(4Z,10Z)-hexadecadienoic acid + ATP + CoA + 2 H2O + NAD+ + O2 => 5,6-epoxy-(8Z)-tetradecenoic acid + acetyl-CoA + AMP + H2O2 + NADH + PPi in the cytosol. MAR01067 (EC 1.1.1.35, 1.3.3.6, 2.3.1.154, 2.3.1.16, 3.1.2.2, 4.2.1.17, 5.1.99.4, 6.2.1.-), encoded by ACAA1 or HSD17B10 or HADHA or ACOX3 or ACOT7 or ACOT8 or ACOT2 or ECHS1 or SLC27A1 or HSD17B4 or BAAT or HADHB or HADH or SLC27A2 or SLC27A3 or AASDH or ACOX1 or ACSF2 or SLC27A4 or ACAA2 or ACSF3 or ACOT4 or ACOT1 or AMACR.
- arachidonate + FADH2 + O2 => 11,12-EET + FAD + H2O in the cytosol. MAR00951 (EC 1.14.14.1), encoded by CYP3A43 or CYP2D6 or CYP3A5 or CYP2C18 or CYP2E1 or CYP2J2 or CYP19A1 or CYP1B1 or CYP2C9 or CYP2C8 or CYP1A1 or CYP1A2 or CYP4B1 or CYP2U1 or CYP3A4 or CYP3A7 or CYP2C19 or CYP2S1 or CYP4F11 or CYP4Z1 or CYP4F12 or CYP4X1 or CYP4F8 or CYP2B6 or CYP2F1 or CYP2A13 or CYP2A7 or CYP2A6. PMID 8651708. MetaNetX MNXR103863.
- arachidonate + H+ + NADPH + O2 => 14,15-EET + H2O + NADP+ in the cytosol. MAR00954 (EC 1.14.14.1), encoded by CYP3A43 or CYP2D6 or CYP3A5 or CYP2C18 or CYP2E1 or CYP2J2 or CYP19A1 or CYP1B1 or CYP2C9 or CYP2C8 or CYP1A1 or CYP1A2 or CYP4B1 or CYP2U1 or CYP3A4 or CYP3A7 or CYP2C19 or CYP2S1 or CYP4F11 or CYP4Z1 or CYP4F12 or CYP4X1 or CYP4F8 or CYP2B6 or CYP2F1 or CYP2A13 or CYP2A7 or CYP2A6. KEGG R07048; MetaNetX MNXR110758.
- 14,15-EET + H2O => 14,15-DHET in the cytosol. 14,15-EET hydrolase (EC 3.3.2.9, 3.3.2.10), encoded by EPHX2 or EPHX1. Rhea 44040; KEGG R07108; MetaNetX MNXR110816.
- 14,15-EET + ATP + CoA + 2 H2O + NAD+ + O2 => 12,13-epoxy-(6Z,9Z)-octadecadienoic acid + acetyl-CoA + AMP + H2O2 + NADH + PPi in the cytosol. MAR01068 (EC 1.1.1.35, 1.3.3.6, 2.3.1.154, 2.3.1.16, 3.1.2.2, 4.2.1.17, 5.1.99.4, 6.2.1.-), encoded by ACAA1 or HSD17B10 or HADHA or ACOX3 or ACOT7 or ACOT8 or ACOT2 or ECHS1 or SLC27A1 or HSD17B4 or BAAT or HADHB or HADH or SLC27A2 or SLC27A3 or AASDH or ACOX1 or ACSF2 or SLC27A4 or ACAA2 or ACSF3 or ACOT4 or ACOT1 or AMACR.
- 12,13-epoxy-(6Z,9Z)-octadecadienoic acid + ATP + CoA + 2 H2O + NAD+ + O2 => 10,11-epoxy-(4Z,7Z)-hexadecadienoic acid + acetyl-CoA + AMP + 2 H+ + H2O2 + NADH + PPi in the cytosol. MAR01069 (EC 1.1.1.35, 1.3.3.6, 2.3.1.154, 2.3.1.16, 3.1.2.2, 4.2.1.17, 5.1.99.4, 6.2.1.-), encoded by ACAA1 or HSD17B10 or HADHA or ACOX3 or ACOT7 or ACOT8 or ACOT2 or ECHS1 or SLC27A1 or HSD17B4 or BAAT or HADHB or HADH or SLC27A2 or SLC27A3 or AASDH or ACOX1 or ACSF2 or SLC27A4 or ACAA2 or ACSF3 or ACOT4 or ACOT1 or AMACR.
- 10,11-epoxy-(4Z,7Z)-hexadecadienoic acid + ATP + CoA + H+ + 2 H2O + NAD+ + O2 => 8,9-epoxy-(5Z)-tetradecenoic acid + acetyl-CoA + AMP + H2O2 + NADH + PPi in the cytosol. MAR01070 (EC 1.1.1.35, 1.3.3.6, 2.3.1.154, 2.3.1.16, 3.1.2.2, 4.2.1.17, 5.1.99.4, 6.2.1.-), encoded by ACAA1 or HSD17B10 or HADHA or ACOX3 or ACOT7 or ACOT8 or ACOT2 or ECHS1 or SLC27A1 or HSD17B4 or BAAT or HADHB or HADH or SLC27A2 or SLC27A3 or AASDH or ACOX1 or ACSF2 or SLC27A4 or ACAA2 or ACSF3 or ACOT4 or ACOT1 or AMACR.
- arachidonate + FADH2 + O2 => 14,15-EET + FAD + H2O in the cytosol. MAR00955 (EC 1.14.14.1), encoded by CYP3A43 or CYP2D6 or CYP3A5 or CYP2C18 or CYP2E1 or CYP2J2 or CYP19A1 or CYP1B1 or CYP2C9 or CYP2C8 or CYP1A1 or CYP1A2 or CYP4B1 or CYP2U1 or CYP3A4 or CYP3A7 or CYP2C19 or CYP2S1 or CYP4F11 or CYP4Z1 or CYP4F12 or CYP4X1 or CYP4F8 or CYP2B6 or CYP2F1 or CYP2A13 or CYP2A7 or CYP2A6. PMID 8651708. MetaNetX MNXR103865.
- arachidonate + FADH2 + O2 => 14,15-EET + FAD + H2O in the endoplasmic reticulum. MAR00956 (EC 1.14.14.1), encoded by CYP3A43 or CYP2D6 or CYP3A5 or CYP2C18 or CYP2E1 or CYP2J2 or CYP19A1 or CYP1B1 or CYP2C9 or CYP2C8 or CYP1A1 or CYP1A2 or CYP4B1 or CYP2U1 or CYP3A4 or CYP3A7 or CYP2C19 or CYP2S1 or CYP4F11 or CYP4Z1 or CYP4F12 or CYP4X1 or CYP4F8 or CYP2B6 or CYP2F1 or CYP2A13 or CYP2A7 or CYP2A6. PMID 8651708. MetaNetX MNXR103865.
- arachidonate + O2 => 5(S)-HPETE in the cytosol. Arachidonate:oxygen 5-oxidoreductase (EC 1.13.11.34), encoded by ALOX5. PMID 3118366, 3164719, 3006030. Rhea 17485; KEGG R01595; MetaNetX MNXR124874.
- 5(S)-HPETE => H2O + leukotriene A4 in the cytosol. arachidonate:oxygen 5-oxidoreductase (EC 1.13.11.34), encoded by ALOX5. PMID 3164719, 3118366, 3006030. Rhea 17961; KEGG R03058; MetaNetX MNXR107920.
- 5(S)-HPETE + 2 GSH => 5(S)-HETE + GSSG + H2O in the cytosol. Glutathione: 5-HPETE oxidoreductase (EC 1.11.1.9), encoded by GPX7 or PRDX6 or GPX8 or GPX4 or GPX2 or GPX6 or GPX3 or GPX5 or GPX1. KEGG R07034; MetaNetX MNXR110745.
- 5(S)-HETE + 2 H+ + O2 => H2O + leukotriene B4 in the cytosol. MAR00961 (EC 1.13.11.31), encoded by ALOX12. PMID 1326548, 7929234. MetaNetX MNXR103948.
- leukotriene B4 + NADP+ <=> 5-oxo-12-HETE + H+ + NADPH in the cytosol. Carbonyl Reductase (NADPH) (EC 1.1.1.184), encoded by CBR1 or CBR3. PMID 1326548, 7929234. MetaNetX MNXR103916.
- 5-oxo-12-HETE <=> 5-oxo-6-trans-LTB4 in the cytosol. MAR00979, no gene assigned. PMID 1326548, 7929234. MetaNetX MNXR103915.
- 5,12-DiHETE + NADP+ <=> 5-oxo-12-HETE + H+ + NADPH in the cytosol. MAR00980 (EC 1.1.1.184), encoded by DHRS4 or CBR1 or CBR3. PMID 7929234, 1326548. MetaNetX MNXR103916.
- H+ + leukotriene B4 + NADPH + O2 => 5,12,20-TriHETE + H2O + NADP+ in the cytosol. Leukotriene-B4 20-Monooxygenase (EC 1.14.13.30), no gene assigned. PMID 10224163, 2377602, 9837935. MetaNetX MNXR103940.
- 5(S)-HETE + H+ + NADPH + O2 => 20-hydroxy-5S-HETE + H2O + NADP+ in the cytosol. MAR00969 (EC 1.14.13.30), encoded by CYP4F11 or CYP4F22 or CYP4F2 or CYP4F8 or CYP4F3. PMID 7929234, 1326548. MetaNetX MNXR103917.
- 5(S)-HETE + 2 H+ + O2 => 5,15-DiHETE + H2O in the cytosol. MAR00971 (EC 1.13.11.34), encoded by ALOX5. PMID 1326548, 7929234. MetaNetX MNXR103918.
- 5(S)-HETE + NADP+ <=> 5-oxo-ETE + H+ + NADPH in the cytosol. MAR00973 (EC 1.1.1.184), encoded by DHRS4 or CBR1 or CBR3. PMID 1326548, 7929234. MetaNetX MNXR103919.
- 5-oxo-ETE + 2 H+ + O2 => 5-oxo-12-HETE + H2O in the cytosol. MAR00976 (EC 1.13.11.31), encoded by ALOX12. PMID 7929234, 1326548. MetaNetX MNXR103949.
- 2 5-oxo-ETE + O2 => 2 5-oxo-12-HETE in the cytosol. Arachidonate 12-Lipoxygenase (EC 1.13.11.31), encoded by ALOX12. PMID 1326548, 7929234. MetaNetX MNXR103949.
- 15(S)-HETE + GSSG + H2O <=> 15(S)-HPETE + 2 GSH in the cytosol. Glutathione: 15-HPETE oxidoreductase (EC 1.11.1.9), encoded by GPX7 or PRDX6 or GPX8 or GPX4 or GPX2 or GPX6 or GPX3 or GPX5 or GPX1. KEGG R07035; MetaNetX MNXR110746.
- 15(S)-HPETE <=> 15H-11,12-EETA in the cytosol. MAR00991 (EC 1.14.14.1), encoded by CYP3A43 or CYP2D6 or CYP3A5 or CYP2C18 or CYP2E1 or CYP2J2 or CYP19A1 or CYP1B1 or CYP2C9 or CYP2C8 or CYP1A1 or CYP1A2 or CYP4B1 or CYP2U1 or CYP3A4 or CYP3A7 or CYP2C19 or CYP2S1 or CYP4F11 or CYP4Z1 or CYP4F12 or CYP4X1 or CYP4F8 or CYP2B6 or CYP2F1 or CYP2A13 or CYP2A7 or CYP2A6. KEGG R07042; MetaNetX MNXR110752.
- 11,12,15-THETA <=> 15H-11,12-EETA + H2O in the cytosol. MAR00992 (EC 1.14.14.1), encoded by CYP3A43 or CYP2D6 or CYP3A5 or CYP2C18 or CYP2E1 or CYP2J2 or CYP19A1 or CYP1B1 or CYP2C9 or CYP2C8 or CYP1A1 or CYP1A2 or CYP4B1 or CYP2U1 or CYP3A4 or CYP3A7 or CYP2C19 or CYP2S1 or CYP4F11 or CYP4Z1 or CYP4F12 or CYP4X1 or CYP4F8 or CYP2B6 or CYP2F1 or CYP2A13 or CYP2A7 or CYP2A6. KEGG R07044; MetaNetX MNXR110754.
- 11h-14,15-EETA <=> 15(S)-HPETE in the cytosol. MAR00993 (EC 1.14.14.1), encoded by CYP3A43 or CYP2D6 or CYP3A5 or CYP2C18 or CYP2E1 or CYP2J2 or CYP19A1 or CYP1B1 or CYP2C9 or CYP2C8 or CYP1A1 or CYP1A2 or CYP4B1 or CYP2U1 or CYP3A4 or CYP3A7 or CYP2C19 or CYP2S1 or CYP4F11 or CYP4Z1 or CYP4F12 or CYP4X1 or CYP4F8 or CYP2B6 or CYP2F1 or CYP2A13 or CYP2A7 or CYP2A6. KEGG R07043; MetaNetX MNXR110753.
- 14,15-DiHETE <=> 15(S)-HPETE in the cytosol. MAR01010 (EC 1.13.11.31), encoded by ALOX12. PMID 10224163. KEGG R07043; MetaNetX MNXR103778.
- 15(S)-HPETE + O2 => 5,6-epoxytetraene + H2O2 in the cytosol. MAR01015 (EC 1.13.11.34), encoded by ALOX5. PMID 9870464, 11323741. MetaNetX MNXR103777.
- 5,6-epoxytetraene + H2O <=> lipoxin B4 in the cytosol. MAR01020 (EC 3.3.2.9, 3.3.2.10), encoded by EPHX2 or EPHX1. PMID 11323741, 9870464. KEGG R07032; MetaNetX MNXR103779, MNXR110744.
- 5,6-epoxytetraene + H2O <=> lipoxin A4 in the cytosol. MAR01025 (EC 3.3.2.9, 3.3.2.10), encoded by EPHX2 or EPHX1. PMID 9870464, 11323741. KEGG R07031; MetaNetX MNXR103780, MNXR110743.
- 12(S)-HPETE + 2 GSH => 12(S)-HETE + GSSG + H2O in the cytosol. MAR01037 (EC 1.13.11.31), encoded by ALOX12.
- 12(S)-HETE + NADP+ => 12-oxoETE + H+ + NADPH in the cytosol. MAR01040, no gene assigned.
- 12(S)-HETE + H+ + NADPH + O2 => 12,20-diHETE + H2O + NADP+ in the cytosol. MAR01071 (EC 1.14.13.30), encoded by CYP4F11 or CYP4F22 or CYP4F2 or CYP4F8 or CYP4F3. PMID 3040745. MetaNetX MNXR103946.
- 12(S)-HETE + 2 H+ + O2 => 11,12-dihydroxy-(5E,7E,9E,14Z)-eicosatetraenoate + H2O in the cytosol. MAR01073 (EC 1.13.11.31), encoded by ALOX12.
- 12(S)-HETE + H+ + NADH <=> 12-hetre + NAD+ in the cytosol. MAR01074 (EC 1.3.1.-), encoded by PTGR1 or HSD17B12 or TECRL.
- 12(S)-HETE + 2 H+ + O2 => H2O + leukotriene B4 in the cytosol. MAR01075 (EC 1.13.11.34), encoded by ALOX5. PMID 9837935, 2377602, 10224163. MetaNetX MNXR103939.
- GSH + hepoxilin A3 <=> hepoxilin A3-c in the cytosol. MAR01050 (EC 2.5.1.18), encoded by MGST1 or GSTO2 or GSTP1 or MGST2 or GSTZ1 or GSTT2B or GSTM1 or GSTM5 or GSTM3 or MGST3 or PTGES or GSTO1 or HPGDS or GSTM4 or GSTA4 or GSTA3 or GSTA5 or GSTK1 or GSTM2 or GSTA1 or GSTA2. PMID 9755286. MetaNetX MNXR103945.
- 8(S)-HPETE + 2 GSH => 8(S)-HETE + GSSG + H2O in the cytosol. MAR01063 (EC 1.13.11.31), encoded by ALOX12.
- 5(S)-HPETE + 2 GSH => 5(S)-HETE + GSSG + H2O in the mitochondria. Glutathione: 5-HPETE oxidoreductase (EC 1.11.1.9), encoded by GPX7 or PRDX6 or GPX8 or GPX4 or GPX2 or GPX6 or GPX3 or GPX5 or GPX1. KEGG R07034; MetaNetX MNXR110745.
- 5(S)-HETE + 2 H+ + O2 => H2O + leukotriene B4 in the mitochondria. MAR00964 (EC 1.13.11.31), encoded by ALOX12. PMID 1326548, 7929234. MetaNetX MNXR103948.
- leukotriene B4 + NADP+ <=> H+ + NADPH + 5-oxo-12-HETE in the mitochondria. Carbonyl Reductase (NADPH) (EC 1.1.1.184), encoded by DHRS4. PMID 1326548, 7929234. MetaNetX MNXR103916.
- 5(S)-HETE + NADP+ <=> H+ + NADPH + 5-oxo-ETE in the mitochondria. Carbonyl Reductase (NADPH) (EC 1.1.1.184), encoded by DHRS4. PMID 1326548, 7929234. MetaNetX MNXR103919.
- O2 + 2 5-oxo-ETE => 2 5-oxo-12-HETE in the mitochondria. Arachidonate 12-Lipoxygenase (EC 1.13.11.31), no gene assigned. PMID 1326548, 7929234. MetaNetX MNXR103949.
- 5(S)-HETE + 2 H+ + O2 => H2O + leukotriene B4 in the endoplasmic reticulum. MAR00967 (EC 1.13.11.31), encoded by ALOX12. PMID 1326548, 7929234. MetaNetX MNXR103948.
- H+ + leukotriene B4 + NADPH + O2 => H2O + NADP+ + 5,12,20-TriHETE in the endoplasmic reticulum. Leukotriene-B4 20-Monooxygenase (EC 1.14.13.30), encoded by CYP4F22 or CYP4F2 or CYP4F3. PMID 10224163, 2377602, 9837935. MetaNetX MNXR103940.
- 5,12-DiHETE + H+ + NADPH + O2 => 5,12,20-TriHETE + H2O + NADP+ in the cytosol. MAR00981 (EC 1.14.13.30), encoded by CYP4F11 or CYP4F22 or CYP4F2 or CYP4F8 or CYP4F3. PMID 9837935, 2377602, 10224163. MetaNetX MNXR103940.
- arachidonate + O2 => 15(S)-HPETE in the cytosol. arachidonate:oxygen 15-oxidoreductase (EC 1.13.11.33), encoded by ALOX15 or ALOX15B. Rhea 16869; KEGG R01593; MetaNetX MNXR107075.
- arachidonate + O2 => 15(S)-HPETE in the nucleus. arachidonate:oxygen 15-oxidoreductase (EC 1.13.11.33), encoded by ALOX15 or ALOX15B. Rhea 16869; KEGG R01593.
- 14,15-DiHETE <=> 15(S)-HPETE in the nucleus. MAR01011 (EC 1.13.11.31), encoded by ALOX12. PMID 10224163. KEGG R07043; MetaNetX MNXR103778.
- 15(S)-HPETE + O2 => 5,6-epoxytetraene + H2O2 in the nucleus. MAR01016 (EC 1.13.11.34), encoded by ALOX5. PMID 9870464, 11323741. MetaNetX MNXR103777.
- 5,6-epoxytetraene + H2O <=> lipoxin B4 in the nucleus. MAR01021 (EC 3.3.2.9, 3.3.2.10), encoded by EPHX2 or EPHX1. PMID 11323741, 9870464. KEGG R07032; MetaNetX MNXR103779, MNXR110744.
- 5,6-epoxytetraene + H2O <=> lipoxin A4 in the nucleus. MAR01026 (EC 3.3.2.9, 3.3.2.10), encoded by EPHX2 or EPHX1. PMID 9870464, 11323741. KEGG R07031; MetaNetX MNXR110743.
- arachidonate + O2 => 15(S)-HPETE in the endoplasmic reticulum. arachidonate:oxygen 15-oxidoreductase (EC 1.13.11.33), encoded by ALOX15 or ALOX15B. Rhea 16869; KEGG R01593.
- 15(S)-HPETE + O2 => 5,6-epoxytetraene + H2O2 in the endoplasmic reticulum. MAR01017 (EC 1.13.11.34), encoded by ALOX5. PMID 9870464, 11323741. MetaNetX MNXR103777.
- 5,6-epoxytetraene + H2O <=> lipoxin B4 in the endoplasmic reticulum. MAR01022 (EC 3.3.2.9, 3.3.2.10), encoded by EPHX2 or EPHX1. PMID 11323741, 9870464. KEGG R07032; MetaNetX MNXR103779, MNXR110744.
- 5,6-epoxytetraene + H2O <=> lipoxin A4 in the endoplasmic reticulum. MAR01027 (EC 3.3.2.9, 3.3.2.10), encoded by EPHX2 or EPHX1. PMID 9870464, 11323741. KEGG R07031; MetaNetX MNXR103780, MNXR110743.
- 15(S)-HETE + NADP+ => 15-oxoETE + H+ + NADPH in the cytosol. (15S)-15-Hydroxy-5,8,11-cis-13-trans-icosatetraenoate:NADP+ 15-oxidoreductase (EC 1.1.1.232), no gene assigned. Rhea 23264; KEGG R04518; MetaNetX MNXR108942.
- 15(S)-HETE + NAD+ => 15-oxoETE + H+ + NADH in the cytosol. (15S)-15-Hydroxy-5,8,11-cis-13-trans-icosatetraenoate:NAD+ 15-oxidoreductase (EC 1.1.1.232), no gene assigned. Rhea 23260; KEGG R04517; MetaNetX MNXR108941.
- 11,14,15-THETA <=> 11h-14,15-EETA + H2O in the cytosol. MAR00994 (EC 1.14.14.1), encoded by CYP3A43 or CYP2D6 or CYP3A5 or CYP2C18 or CYP2E1 or CYP2J2 or CYP19A1 or CYP1B1 or CYP2C9 or CYP2C8 or CYP1A1 or CYP1A2 or CYP4B1 or CYP2U1 or CYP3A4 or CYP3A7 or CYP2C19 or CYP2S1 or CYP4F11 or CYP4Z1 or CYP4F12 or CYP4X1 or CYP4F8 or CYP2B6 or CYP2F1 or CYP2A13 or CYP2A7 or CYP2A6. KEGG R07045; MetaNetX MNXR110755.
- arachidonate + H+ + NADPH + O2 => 15(R)-HETE + H2O + NADP+ in the cytosol. MAR00995 (EC 1.14.99.1), encoded by PTGS2 or PTGS1.
- 15(R)-HETE + O2 => (5S,6S)-epoxy-(15R)-hydroxy-ETE + H2O in the cytosol. MAR00998 (EC 1.13.11.34), encoded by ALOX5. PMID 11323741, 11323741, 9870464. MetaNetX MNXR103597.
- (5S,6S)-epoxy-(15R)-hydroxy-ETE + H2O <=> 15-epi-lipoxin A4 in the cytosol. MAR01002 (EC 3.3.2.9, 3.3.2.10), encoded by EPHX2 or EPHX1. PMID 11323741, 9870464, 11323741. MetaNetX MNXR103586.
- (5S,6S)-epoxy-(15R)-hydroxy-ETE + H2O <=> 15-epi-lipoxin B4 in the cytosol. MAR01006 (EC 3.3.2.9, 3.3.2.10), encoded by EPHX2 or EPHX1. PMID 11323741, 11323741, 9870464. MetaNetX MNXR103588.
- arachidonate + H+ + NADPH + O2 => 15(R)-HETE + H2O + NADP+ in the endoplasmic reticulum. MAR00997 (EC 1.14.99.1), encoded by PTGS2 or PTGS1.
- 15(R)-HETE + O2 => (5S,6S)-epoxy-(15R)-hydroxy-ETE + H2O in the endoplasmic reticulum. MAR01000 (EC 1.13.11.34), encoded by ALOX5. PMID 11323741, 11323741, 9870464. MetaNetX MNXR103597.
- (5S,6S)-epoxy-(15R)-hydroxy-ETE + H2O <=> 15-epi-lipoxin A4 in the endoplasmic reticulum. MAR01004 (EC 3.3.2.9, 3.3.2.10), encoded by EPHX2 or EPHX1. PMID 11323741, 9870464, 11323741. MetaNetX MNXR103586.
- (5S,6S)-epoxy-(15R)-hydroxy-ETE + H2O <=> 15-epi-lipoxin B4 in the endoplasmic reticulum. MAR01008 (EC 3.3.2.9, 3.3.2.10), encoded by EPHX2 or EPHX1. PMID 11323741, 11323741, 9870464. MetaNetX MNXR103588.
- 14,15-DiHETE + 2 H+ + O2 => H2O + lipoxin B4 in the cytosol. MAR01013 (EC 1.13.11.34), encoded by ALOX5. PMID 9870464, 11323741. MetaNetX MNXR103782.
- 14,15-DiHETE + 2 H+ + O2 => H2O + lipoxin B4 in the nucleus. MAR01014 (EC 1.13.11.34), encoded by ALOX5. PMID 9870464, 11323741. MetaNetX MNXR103782.
- arachidonate + O2 => 12(S)-HPETE in the cytosol. arachidonate:oxygen 12-oxidoreductase (EC 1.13.11.31), encoded by ALOX12. Rhea 10428; KEGG R01596; MetaNetX MNXR107078.
- 12(S)-HPETE <=> hepoxilin B3 in the cytosol. 12-HPETE hydroxymutase (EC 5.4.4.-), no gene assigned. KEGG R07040; MetaNetX MNXR110750.
- H2O + hepoxilin B3 <=> trioxilin B3 in the cytosol. Hepoxilin B3 hydrolase, no gene assigned. KEGG R07037; MetaNetX MNXR110747.
- 12(S)-HPETE <=> hepoxilin A3 in the cytosol. 12-HPETE hydroxymutase (EC 1.11.1.9), encoded by GPX7 or PRDX6 or GPX8 or GPX4 or GPX2 or GPX6 or GPX3 or GPX5 or GPX1. PMID 9837935, 3942774, 2377602, 10224163. KEGG R07039; MetaNetX MNXR103944, MNXR110749.
- H2O + hepoxilin A3 <=> trioxilin A3 in the cytosol. MAR01055 (EC 3.3.2.9, 3.3.2.10), encoded by EPHX2 or EPHX1. PMID 3942774. MetaNetX MNXR103943.
- H+ + hepoxilin A3 + NADPH + O2 => 20-OH-hepoxilin A3 + H2O + NADP+ in the cytosol. MAR01059 (EC 1.14.13.30), encoded by CYP4F11 or CYP4F22 or CYP4F2 or CYP4F8 or CYP4F3. PMID 9837935, 2377602, 10224163. MetaNetX MNXR103942.
- arachidonate + O2 => 12(S)-HPETE in the extracellular. arachidonate:oxygen 12-oxidoreductase (EC 1.13.11.31), encoded by ALOX12. Rhea 10428; KEGG R01596; MetaNetX MNXR107078.
- 12(S)-HPETE <=> hepoxilin A3 in the extracellular. 12-HPETE hydroxymutase (EC 1.11.1.9), encoded by GPX7 or PRDX6 or GPX8 or GPX4 or GPX2 or GPX6 or GPX3 or GPX5 or GPX1. PMID 9837935, 3942774, 2377602, 10224163. KEGG R07039; MetaNetX MNXR103944.
- arachidonate + O2 => 12(S)-HPETE in the endoplasmic reticulum. arachidonate:oxygen 12-oxidoreductase (EC 1.13.11.31), encoded by ALOX12. Rhea 10428; KEGG R01596; MetaNetX MNXR107078.
- 12(S)-HPETE + 2 GSH => 12(S)-HETE + GSSG + H2O in the endoplasmic reticulum. MAR01039 (EC 1.13.11.31), encoded by ALOX12.
- 12(S)-HETE + H+ + NADPH + O2 => 12,20-diHETE + H2O + NADP+ in the endoplasmic reticulum. MAR01072 (EC 1.14.13.30), encoded by CYP4F11 or CYP4F22 or CYP4F2 or CYP4F8 or CYP4F3. PMID 3040745. MetaNetX MNXR103946.
- 12(S)-HETE + 2 H+ + O2 => H2O + leukotriene B4 in the endoplasmic reticulum. MAR01077 (EC 1.13.11.34), encoded by ALOX5. PMID 9837935, 2377602, 10224163. MetaNetX MNXR103939.
- 12(S)-HPETE <=> hepoxilin A3 in the endoplasmic reticulum. 12-HPETE hydroxymutase (EC 1.11.1.9), encoded by GPX7 or PRDX6 or GPX8 or GPX4 or GPX2 or GPX6 or GPX3 or GPX5 or GPX1. PMID 9837935, 3942774, 2377602, 10224163. KEGG R07039; MetaNetX MNXR103944.
- GSH + hepoxilin A3 <=> hepoxilin A3-c in the endoplasmic reticulum. MAR01053 (EC 2.5.1.18), encoded by MGST1 or GSTO2 or GSTP1 or MGST2 or GSTZ1 or GSTT2B or GSTM1 or GSTM5 or GSTM3 or MGST3 or PTGES or GSTO1 or HPGDS or GSTM4 or GSTA4 or GSTA3 or GSTA5 or GSTK1 or GSTM2 or GSTA1 or GSTA2. PMID 9755286. MetaNetX MNXR103945.
- H2O + hepoxilin A3 <=> trioxilin A3 in the endoplasmic reticulum. MAR01057 (EC 3.3.2.9, 3.3.2.10), encoded by EPHX2 or EPHX1. PMID 3942774. MetaNetX MNXR103943.
- H+ + hepoxilin A3 + NADPH + O2 => 20-OH-hepoxilin A3 + H2O + NADP+ in the endoplasmic reticulum. MAR01061 (EC 1.14.13.30), encoded by CYP4F11 or CYP4F22 or CYP4F2 or CYP4F8 or CYP4F3. PMID 9837935, 2377602, 10224163. MetaNetX MNXR103942.
- arachidonate + O2 => 8(S)-HPETE in the cytosol. Arachidonate:oxygen 8-oxidoreductase (EC 1.13.11.31), encoded by ALOX12. Rhea 38675; KEGG R07053; MetaNetX MNXR110763.
- arachidonate + O2 => (11R)-HPETE in the cytosol. Arachidonate: oxygen 11-oxidoreductase (EC 1.13.11.31), encoded by ALOX12. KEGG R07047; MetaNetX MNXR110757.
- arachidonate + glycerol + 5 H+ => 2 H2O + noladin-ether in the cytosol. MAR01079 (EC 3.5.1.99), encoded by FAAH.
- arachidonyl-CoA + H2O => arachidonate + CoA + H+ in the peroxisome. MAR03015 (EC 3.1.2.2, 3.1.2.22), encoded by ACOT7 or ACOT2 or PPT1 or BAAT or ACOT4 or ACOT1 or ACOT6 or PPT2 or EGFL8. PMID 10092594, 6151837. KEGG R08183; MetaNetX MNXR105320, MNXR99131.
- arachidonate + O2 => 15(S)-HPETE in the peroxisome. arachidonate:oxygen 15-oxidoreductase (EC 1.13.11.33), encoded by ALOX15 or ALOX15B. Rhea 16869; KEGG R01593.
- 15(S)-HPETE + FAD => 5,6-epoxytetraene + FADH2 in the peroxisome. MAR01018 (EC 1.13.11.34), encoded by ALOX5. PMID 9870464, 11323741. MetaNetX MNXR103777.
- 5,6-epoxytetraene + H2O <=> lipoxin B4 in the peroxisome. MAR01023 (EC 3.3.2.9, 3.3.2.10), encoded by EPHX2 or EPHX1. PMID 11323741, 9870464. KEGG R07032; MetaNetX MNXR103779, MNXR110744.
- 5,6-epoxytetraene + H2O <=> lipoxin A4 in the peroxisome. MAR01028 (EC 3.3.2.9, 3.3.2.10), encoded by EPHX2 or EPHX1. PMID 9870464, 11323741. KEGG R07031; MetaNetX MNXR103780, MNXR110743.
- arachidonate + H+ + NADPH + O2 => 15(R)-HETE + H2O + NADP+ in the peroxisome. MAR00996 (EC 1.14.99.1), encoded by PTGS2 or PTGS1.
- 15(R)-HETE + O2 => (5S,6S)-epoxy-(15R)-hydroxy-ETE + H2O in the peroxisome. MAR00999 (EC 1.13.11.34), encoded by ALOX5. PMID 11323741, 11323741, 9870464. MetaNetX MNXR103597.
- (5S,6S)-epoxy-(15R)-hydroxy-ETE + H2O <=> 15-epi-lipoxin A4 in the peroxisome. MAR01003 (EC 3.3.2.9, 3.3.2.10), encoded by EPHX2 or EPHX1. PMID 11323741, 9870464, 11323741. MetaNetX MNXR103586.
- (5S,6S)-epoxy-(15R)-hydroxy-ETE + H2O <=> 15-epi-lipoxin B4 in the peroxisome. MAR01007 (EC 3.3.2.9, 3.3.2.10), encoded by EPHX2 or EPHX1. PMID 11323741, 11323741, 9870464. MetaNetX MNXR103588.
- arachidonate + O2 => 12(S)-HPETE in the peroxisome. arachidonate:oxygen 12-oxidoreductase (EC 1.13.11.31), encoded by ALOX12. Rhea 10428; KEGG R01596; MetaNetX MNXR107078.
- 12(S)-HPETE <=> hepoxilin A3 in the peroxisome. 12-HPETE hydroxymutase (EC 1.11.1.9), encoded by GPX7 or PRDX6 or GPX8 or GPX4 or GPX2 or GPX6 or GPX3 or GPX5 or GPX1. PMID 9837935, 3942774, 2377602, 10224163. KEGG R07039; MetaNetX MNXR103944.
- GSH + hepoxilin A3 <=> hepoxilin A3-c in the peroxisome. MAR01054 (EC 2.5.1.18), encoded by MGST1 or GSTO2 or GSTP1 or MGST2 or GSTZ1 or GSTT2B or GSTM1 or GSTM5 or GSTM3 or MGST3 or PTGES or GSTO1 or HPGDS or GSTM4 or GSTA4 or GSTA3 or GSTA5 or GSTK1 or GSTM2 or GSTA1 or GSTA2. PMID 9755286. MetaNetX MNXR103945.
- H2O + hepoxilin A3 <=> trioxilin A3 in the peroxisome. MAR01058 (EC 3.3.2.9, 3.3.2.10), encoded by EPHX2 or EPHX1. PMID 3942774. MetaNetX MNXR103943.
- O2 + 15(R)-HETE => H2O + (5S,6S)-epoxy-(15R)-hydroxy-ETE in the nucleus. Arachidonate 5-Lipoxygenase (EC 1.13.11.34), encoded by ALOX5. PMID 11323741, 9870464. MetaNetX MNXR103597.
- arachidonate + FADH2 + O2 => FAD + H2O + 11,12-EET in the endoplasmic reticulum. Unspecific Monooxygenase (EC 1.14.14.1), encoded by CYP3A43 or CYP2D6 or CYP3A5 or CYP2C18 or CYP2E1 or CYP2J2 or CYP19A1 or CYP1B1 or CYP2C9 or CYP2C8 or CYP1A1 or CYP1A2 or CYP4B1 or CYP3A4 or CYP3A7 or CYP2S1 or CYP4F11 or CYP4Z1 or CYP4F12 or CYP4X1 or CYP4F8 or CYP2B6 or CYP2F1 or CYP2A13 or CYP2A7 or CYP2A6. PMID 8651708. MetaNetX MNXR103863.
- 5(S)-HETE + H+ + NADPH + O2 => H2O + NADP+ + 20-hydroxy-5S-HETE in the endoplasmic reticulum. Leukotriene-B4 20-Monooxygenase (EC 1.14.13.30), encoded by CYP4F22 or CYP4F2 or CYP4F3. PMID 1326548, 7929234. MetaNetX MNXR103917.
- O2 + 2 5(S)-HETE => 2 5,15-DiHETE in the nucleus. Arachidonate 5-Lipoxygenase (EC 1.13.11.34), encoded by ALOX5. PMID 1326548, 7929234. MetaNetX MNXR103918.
- NADP+ + 5(S)-HETE <=> H+ + NADPH + 5-oxo-ETE in the peroxisome. Carbonyl Reductase (NADPH) (EC 1.1.1.184), encoded by DHRS4. PMID 1326548, 7929234. MetaNetX MNXR103919.
- O2 + 2 5-oxo-ETE => 2 5-oxo-12-HETE in the peroxisome. Arachidonate 12-Lipoxygenase (EC 1.13.11.31), no gene assigned. PMID 1326548, 7929234. MetaNetX MNXR103949.
- leukotriene B4 + NADP+ <=> H+ + NADPH + 5-oxo-12-HETE in the peroxisome. Carbonyl Reductase (NADPH) (EC 1.1.1.184), encoded by DHRS4. PMID 1326548, 7929234. MetaNetX MNXR103916.
- O2 + 2 12(S)-HETE => 2 leukotriene B4 in the nucleus. Arachidonate 5-Lipoxygenase (EC 1.13.11.34), encoded by ALOX5. PMID 10224163, 2377602, 9837935. MetaNetX MNXR103939.
- 12(S)-HPETE <=> hepoxilin A3 in the mitochondria. Glutathione Peroxidase (EC 1.11.1.9), encoded by GPX4 or GPX1. PMID 10224163, 2377602, 3942774, 9837935. MetaNetX MNXR103944.
- GSH + hepoxilin A3 <=> hepoxilin A3-c in the mitochondria. Glutathione Transferase (EC 2.5.1.18), encoded by MGST1 or GSTZ1 or GSTK1. PMID 9755286. MetaNetX MNXR103945.
- 12(S)-HPETE <=> hepoxilin A3 in the nucleus. Glutathione Peroxidase (EC 1.11.1.9), encoded by GPX4. PMID 10224163, 2377602, 3942774, 9837935. MetaNetX MNXR103944.
- O2 + 2 5(S)-HETE => 2 leukotriene B4 in the nucleus. Arachidonate 12-Lipoxygenase (EC 1.13.11.31), no gene assigned. PMID 1326548, 7929234. MetaNetX MNXR103948.
- O2 + 2 5(S)-HETE => 2 leukotriene B4 in the peroxisome. Arachidonate 12-Lipoxygenase (EC 1.13.11.31), no gene assigned. PMID 1326548, 7929234. MetaNetX MNXR103948.
- 13,14-dihydro-15-oxo-prostaglandin E2 + NADP+ => H+ + 15-oxoprostaglandin E2 + NADPH in the Golgi apparatus. MAR20018 (EC 1.3.1.48), encoded by PTGR3 or PTGR3. Rhea 11912; KEGG R04557; MetaNetX MNXR108965.
- NADP+ + 13,14-dihydro-15-oxo-prostaglandin E2 => H+ + NADPH + 15-oxoprostaglandin E2 in the nucleus. MAR20019 (EC 1.3.1.48), encoded by PTGR3 or PTGR3. Rhea 11912; KEGG R04557; MetaNetX MNXR108965.